Pyrimidine synthesis in an organism or community that the file does not name
Subsystem of MegaModel for ASV00170 from 3 GCFs (ModelSEED/ProjectNotebooks), a genome-scale metabolic model of an organism or community that the file does not name. It holds 12 reactions and 2 genes.
The model file names no subsystems; reactions are grouped by the subsystem or pathway that their identifiers have in BiGG, VMH, KEGG or MetaCyc, so a group may be only a fragment of its pathway.

- Orotate + 5-Phospho-alpha-D-ribose 1-diphosphate → Orotidine 5-phosphate + Diphosphate in the cytosol. Orotidine-5-phosphate pyrophosphate phosphoribosyltransferase (EC 2.4.2.10), encoded by Paraclostridium_bifermentans_WYM__.RAST.CDS.422.
- Cytidine + dCTP → CMP + dCDP + proton in the cytosol. cytidine kinase (dCTP:Cytidine) (EC 2.7.1.48), encoded by Paraclostridium_bifermentans_WYM__.RAST.CDS.1045.
- Cytidine + dUTP → CMP + dUDP + proton in the cytosol. cytidine kinase (dUTP:Cytidine) (EC 2.7.1.48), encoded by Paraclostridium_bifermentans_WYM__.RAST.CDS.1045.
- Cytidine + dATP → CMP + dADP + proton in the cytosol. cytidine kinase (dATP:Cytidine) (EC 2.7.1.48), encoded by Paraclostridium_bifermentans_WYM__.RAST.CDS.1045.
- Cytidine + dGTP → CMP + dGDP + proton in the cytosol. cytidine kinase (dGTP:Cytidine) (EC 2.7.1.48), encoded by Paraclostridium_bifermentans_WYM__.RAST.CDS.1045.
- Cytidine + dTTP → CMP + dTDP + proton in the cytosol. cytidine kinase (dTTP:Cytidine) (EC 2.7.1.48), encoded by Paraclostridium_bifermentans_WYM__.RAST.CDS.1045.
- Uridine + UTP → proton + UDP + UMP in the cytosol. uridine kinase (UTP:Uridine) (EC 2.7.1.48), encoded by Paraclostridium_bifermentans_WYM__.RAST.CDS.1045.
- dCTP + Uridine → dCDP + proton + UMP in the cytosol. uridine kinase (dCTP:Uridine) (EC 2.7.1.48), encoded by Paraclostridium_bifermentans_WYM__.RAST.CDS.1045.
- dUTP + Uridine → dUDP + proton + UMP in the cytosol. uridine kinase (dUTP:Uridine) (EC 2.7.1.48), encoded by Paraclostridium_bifermentans_WYM__.RAST.CDS.1045.
- dATP + Uridine → dADP + proton + UMP in the cytosol. uridine kinase (dATP:Uridine) (EC 2.7.1.48), encoded by Paraclostridium_bifermentans_WYM__.RAST.CDS.1045.
- dGTP + Uridine → dGDP + proton + UMP in the cytosol. uridine kinase (dGTP:Uridine) (EC 2.7.1.48), encoded by Paraclostridium_bifermentans_WYM__.RAST.CDS.1045.
- dTTP + Uridine → dTDP + proton + UMP in the cytosol. uridine kinase (dTTP:Uridine) (EC 2.7.1.48), encoded by Paraclostridium_bifermentans_WYM__.RAST.CDS.1045.

Genes: Paraclostridium_bifermentans_WYM__.RAST.CDS.422, Paraclostridium_bifermentans_WYM__.RAST.CDS.1045